Pathway: Oxidative phosphorylation - Escherichia coli NA114 (UPEC)
KEGG pathway ena00190
Organism: Escherichia coli NA114 (UPEC) (Prokaryotes > Bacteria > Enterobacteria > Escherichia)
Projected from a reference pathway through KEGG orthologs, so not all of it need apply to this organism.
Class: Metabolism > Energy metabolism

Reactions
- Succinate + Quinone => Fumarate + Hydroquinone. Quinone + Succinate <=> Hydroquinone + Fumarate (R02164, EC 1.3.5.1). Catalysed by succinate dehydrogenase flavoprotein subunit: sdhA (ECNA114_0659); succinate dehydrogenase iron-sulfur subunit: sdhB (ECNA114_0660); succinate dehydrogenase cytochrome b subunit: sdhC (ECNA114_0657); succinate dehydrogenase membrane anchor subunit: sdhD (ECNA114_0658); succinate dehydrogenase flavoprotein subunit: frdA (ECNA114_4374); succinate dehydrogenase iron-sulfur subunit: frdB (ECNA114_4373); succinate dehydrogenase subunit C: frdC (ECNA114_4372).
- Ubiquinone + NADH + H+ => Ubiquinol + NAD+. Ubiquinone + NADH + H+ + 4 H+ <=> Ubiquinol + NAD+ + 4 H+ (R11945, EC 7.1.1.2). Catalysed by NADH-quinone oxidoreductase subunit A: nuoA (ECNA114_2378); NADH-quinone oxidoreductase subunit B: nuoB (ECNA114_2377); NADH-quinone oxidoreductase subunit E: nuoE (ECNA114_2375); NADH-quinone oxidoreductase subunit F: nuoF (ECNA114_2374); NADH-quinone oxidoreductase subunit G: nuoG (ECNA114_2373); NADH-quinone oxidoreductase subunit H: nuoH (ECNA114_2372); NADH-quinone oxidoreductase subunit I: nuoI (ECNA114_2371); NADH-quinone oxidoreductase subunit J: nuoK2 (ECNA114_2370); NADH-quinone oxidoreductase subunit K: nuoK1 (ECNA114_2369); NADH-quinone oxidoreductase subunit L: nuoL (ECNA114_2368); NADH-quinone oxidoreductase subunit M: nuoM (ECNA114_2367); NADH-quinone oxidoreductase subunit N: nuoN (ECNA114_2366); NADH-quinone oxidoreductase subunit C/D: nuoC (ECNA114_2376).

Other genes on the map
- ndh (ECNA114_1167): NADH dehydrogenase [K03885; EC 1.6.5.9]

Modules complete in this genome
- Fumarate reductase, prokaryotes (M00150)
- Cytochrome bd ubiquinol oxidase (M00153)
- NADH:quinone oxidoreductase, prokaryotes (M00144)
- Succinate dehydrogenase, prokaryotes (M00149)
- Cytochrome o ubiquinol oxidase (M00417)
- F-type ATPase, prokaryotes and chloroplasts (M00157)
